Glutamate metabolism in Ruminococcus albus 7 DSM 20455
Subsystem of EMBL GEMs Ruminococcus albus 7 DSM 20455, a genome-scale metabolic model of Ruminococcus albus 7 DSM 20455. It holds 3 reactions and 4 genes.
The model file names no subsystems; reactions are grouped by the subsystem or pathway that their identifiers have in BiGG, VMH, KEGG or MetaCyc, so a group may be only a fragment of its pathway.

1. Glutamine synthetase (GLNS), EC 6.3.1.2
   ATP + L-Glutamate + Ammonium → ADP + L-Glutamine + H+ + Phosphate  (cytosol)
   Genes: WP_013496965.1 or WP_013499217.1

2. Glutamate dehydrogenase  NAD (GLUDxi), EC 1.4.1.4
   L-Glutamate + H2O + NAD+ → 2-Oxoglutarate + H+ + NADH + Ammonium  (cytosol)
   Genes: WP_013499074.1

3. Glutamate dehydrogenase (NADP) (GLUDy), EC 1.4.1.4
   L-Glutamate + H2O + NADP+ ⇌ 2-Oxoglutarate + H+ + NADPH + Ammonium  (cytosol)
   Genes: WP_013497702.1 or WP_013499074.1

Genes: WP_013496965.1, WP_013499217.1, WP_013499074.1, WP_013497702.1